One subsystem of bin17.fa_assembly.RAST.mdl (vicru93/Community-scale-metabolic-modelling-in-AD), a genome-scale metabolic model of an organism or community that the file does not name: 3 reactions and 6 genes.
The model file names no subsystems; reactions are grouped by the subsystem or pathway that their identifiers have in BiGG, VMH, KEGG or MetaCyc, so a group may be only a fragment of its pathway.

1. citrate oxaloacetate-lyase (forming acetate from the pro-S carboxymethyl group of citrate), EC 4.1.3.6
   Citrate -> Acetate + Oxaloacetate  (cytosol)
   Genes: (bin17.fa_assembly.RAST.CDS.1917_mRNA and bin17.fa_assembly.RAST.CDS.1917 and bin17.fa_assembly.RAST.CDS.1916 and bin17.fa_assembly.RAST.CDS.1916_mRNA and bin17.fa_assembly.RAST.CDS.1918_mRNA and bin17.fa_assembly.RAST.CDS.1918) or bin17.fa_assembly.RAST.CDS.1918

2. fumarate reductase, EC 1.3.99.1
   Fumarate + Menaquinol 8 -> Succinate + Menaquinone 8  (cytosol)

3. fumarate reductase, EC 1.3.99.1
   Fumarate + 2-Demethylmenaquinol 8 -> Succinate + 2-Demethylmenaquinone 8  (cytosol)

Genes: bin17.fa_assembly.RAST.CDS.1917_mRNA, bin17.fa_assembly.RAST.CDS.1917, bin17.fa_assembly.RAST.CDS.1916, bin17.fa_assembly.RAST.CDS.1916_mRNA, bin17.fa_assembly.RAST.CDS.1918_mRNA, bin17.fa_assembly.RAST.CDS.1918

Subsystem: Citric Acid Cycle